One subsystem of NL_bin_10_pep (JianfengLiu1/Biohydrogen_GEMs_iMeta), a genome-scale metabolic model of an organism or community that the file does not name: 5 reactions and 1 gene.
The model file names no subsystems; reactions are grouped by the subsystem or pathway that their identifiers have in BiGG, VMH, KEGG or MetaCyc, so a group may be only a fragment of its pathway.

- CoA + 4 H+ + O-Succinylbenzoyl-CoA ⇌ Benzoyl-CoA + Succinyl-CoA in the cytosol. Benzoylsuccinyl-CoA thiolase, no gene assigned.
- Benzaldehyde + H2O + NAD+ ⇌ Benzoate + 2 H+ + NADH in the cytosol. Benzaldehyde dehydrogenase (EC 1.2.1.28, 1.2.1.29), encoded by NL_bin_10_GM001461.
- ATP + Benzoate + CoA + 4 H+ → AMP + Benzoyl-CoA + Diphosphate in the cytosol. Benzoate CoA ligase (EC 6.2.1.25), no gene assigned.
- 4-Hydroxy-benzyl alcohol [periplasm] + Menaquinone 8 [cytosol] → 4-Hydroxybenzaldehyde [periplasm] + Menaquinol 8 [cytosol]. P-cresol methylhydroxylase / 4-hydroxybenzyl alcohol dehydrogenase(membrane bound, enzyme), no gene assigned.
- 4-Hydroxybenzaldehyde + H2O + NAD+ ⇌ 4-Hydroxybenzoate + 2 H+ + NADH in the cytosol. 4-hydroxybenzaldehyde dehydrogenase (EC 1.2.1.28, 1.2.1.64), encoded by NL_bin_10_GM001461.

Subsystem: Aromatic Compound degradation